Valine, leucine, and isoleucine metabolism in Pseudomonas putida KT2440
Subsystem of m9-EX_glc_e7.44-EX_h2o2_e0.5-oxidative_stress_60minContext_Model (extrevaro/e-merlin), a genome-scale metabolic model of Pseudomonas putida KT2440. It holds 19 reactions and 18 genes.
The model file names no subsystems; reactions are grouped by the subsystem or pathway that their identifiers have in BiGG, VMH, KEGG or MetaCyc, so a group may be only a fragment of its pathway.

reaction | equation | compartment | EC | gene rule | PMID
Dihydroxy-acid dehydratase (2,3-dihydroxy-3-methylbutanoate) | (R)-2,3-Dihydroxy-3-methylbutanoate -> 3-Methyl-2-oxobutanoate + H2O | cytosol | 4.2.1.9 | PP_5128 | -
2-isopropylmalate synthase | 3-Methyl-2-oxobutanoate + Acetyl-CoA + H2O -> 3-Carboxy-3-hydroxy-4-methylpentanoate + Coenzyme A + H+ | cytosol | 2.3.3.13 | PP_1025 | -
2-isopropylmalate hydratase | 2-Isopropylmaleate + H2O <-> 3-Carboxy-3-hydroxy-4-methylpentanoate | cytosol | 4.2.1.33 | PP_1985 and PP_1986 | -
Valine dehydrogenase | H2O + Nicotinamide adenine dinucleotide + L-Valine <-> 3-Methyl-2-oxobutanoate + H+ + Nicotinamide adenine dinucleotide - reduced + Ammonium | cytosol | 1.4.1.23, 1.4.1.9 | PP_4617 | -
3-hydroxyisobutyrate dehydrogenase | 3-Hydroxy-2-methylpropanoate + Nicotinamide adenine dinucleotide -> H+ + (S)-Methylmalonate semialdehyde + Nicotinamide adenine dinucleotide - reduced | cytosol | 1.1.1.35 | PP_4666 | -
L 3 aminoisobutyrate transaminase | L-Alanine + (S)-Methylmalonate semialdehyde <-> L-3-Amino-isobutanoate + Pyruvate | cytosol | - | PP_0596 | -
2-aceto-2-hydroxybutanoate synthase | 2-Oxobutanoate + H+ + Pyruvate -> (S)-2-Aceto-2-hydroxybutanoate + CO2 | cytosol | 2.2.1.6 | PP_4679 and PP_4680 | -
Ketol-acid reductoisomerase (2-Acetolactate) | (S)-2-Aceto-2-hydroxybutanoate + H+ + Nicotinamide adenine dinucleotide phosphate - reduced <-> (R)-2,3-Dihydroxy-3-methylpentanoate + Nicotinamide adenine dinucleotide phosphate | cytosol | 1.1.1.86 | PP_4678 | -
Dihydroxy-acid dehydratase (2,3-dihydroxy-3-methylpentanoate) | (R)-2,3-Dihydroxy-3-methylpentanoate -> (S)-3-Methyl-2-oxopentanoate + H2O | cytosol | 4.2.1.9 | PP_5128 | -
Valine dehydrogenase | H2O + Nicotinamide adenine dinucleotide + L-Isoleucine <-> (S)-3-Methyl-2-oxopentanoate + H+ + Nicotinamide adenine dinucleotide - reduced + Ammonium | cytosol | - | PP_4617 | -
Acetolactate synthase | H+ + 2 Pyruvate -> (S)-2-Acetolactate + CO2 | cytosol | 2.2.1.6 | PP_1157 or PP_3365 or (PP_4679 and PP_4680) | -
Ketol-acid reductoisomerase (2,3-dihydroxy-3-methylbutanoate) | (R)-2,3-Dihydroxy-3-methylbutanoate + Nicotinamide adenine dinucleotide phosphate <-> (S)-2-Acetolactate + H+ + Nicotinamide adenine dinucleotide phosphate - reduced | cytosol | 1.1.1.383, 1.1.1.86 | PP_4678 | -
3-isopropylmalate dehydrogenase | 3-Carboxy-2-hydroxy-4-methylpentanoate + Nicotinamide adenine dinucleotide -> 3-Carboxy-4-methyl-2-oxopentanoate + H+ + Nicotinamide adenine dinucleotide - reduced | cytosol | 1.1.1.85 | PP_1988 | -
2-Oxo-4-methyl-3-carboxypentanoate decarboxylation | 3-Carboxy-4-methyl-2-oxopentanoate + H+ -> 4-Methyl-2-oxopentanoate + CO2 | cytosol | 1.1.1.85 | PP_s0001 | -
L leucine dehydrogenase | L-Leucine + H2O + Nicotinamide adenine dinucleotide <-> 4-Methyl-2-oxopentanoate + H+ + Nicotinamide adenine dinucleotide - reduced + Ammonium | cytosol | 1.4.1.9 | PP_4617 | -
3-isopropylmalate dehydratase | 3-Carboxy-2-hydroxy-4-methylpentanoate <-> 2-Isopropylmaleate + H2O | cytosol | 4.2.1.33 | PP_1985 and PP_1986 | -
Isovaleryl CoA synthetase | 3-Methylbutanoic acid + ATP C10H12N5O13P3 + Coenzyme A -> AMP C10H12N5O7P + Isovaleryl-CoA + Diphosphate | cytosol | - | PP_4063 | -
Dihydroxy-acid dehydratase (2,3-dihydroxy-3-methylbutanoate) | (R)-2,3-Dihydroxy-3-methylbutanoate -> 3-Methyl-2-oxobutanoate + H2O | cytosol | 4.2.1.9 | PP_5128 | -
L-threonine deaminase | L-Threonine -> 2-Oxobutanoate + Ammonium | cytosol | 4.3.1.19 | PP_3446 or PP_4430 or PP_5149 | -